Organism: Homo sapiens

## Associated metabolites
PA(20:5(5Z,8Z,11Z,14Z,16E)-OH(18)/14:0); PA(20:5(5Z,8Z,11Z,14Z,16E)-OH(18)/14:1(9Z)); PA(20:5(5Z,8Z,11Z,14Z,16E)-OH(18)/15:0); PA(20:5(5Z,8Z,11Z,14Z,16E)-OH(18)/16:0); PA(20:5(5Z,8Z,11Z,14Z,16E)-OH(18)/16:1(9Z)); PA(20:5(5Z,8Z,11Z,14Z,16E)-OH(18)/17:0); PA(20:5(5Z,8Z,11Z,14Z,16E)-OH(18)/18:0); PA(20:5(5Z,8Z,11Z,14Z,16E)-OH(18)/18:1(11Z)); PA(20:5(5Z,8Z,11Z,14Z,16E)-OH(18)/18:1(9Z)); PA(20:5(5Z,8Z,11Z,14Z,16E)-OH(18)/18:2(9Z,11Z)); PA(20:5(5Z,8Z,11Z,14Z,16E)-OH(18)/18:2(9Z,12Z)); PA(20:5(5Z,8Z,11Z,14Z,16E)-OH(18)/18:3(6Z,9Z,12Z)); PA(20:5(5Z,8Z,11Z,14Z,16E)-OH(18)/18:3(9Z,12Z,15Z)); PA(20:5(5Z,8Z,11Z,14Z,16E)-OH(18)/18:4(6Z,9Z,12Z,15Z)); PA(20:5(5Z,8Z,11Z,14Z,16E)-OH(18)/19:0); PA(20:5(5Z,8Z,11Z,14Z,16E)-OH(18)/19:2(10Z,13Z)); PA(20:5(5Z,8Z,11Z,14Z,16E)-OH(18)/20:0); PA(20:5(5Z,8Z,11Z,14Z,16E)-OH(18)/20:1(11Z)); PA(20:5(5Z,8Z,11Z,14Z,16E)-OH(18)/20:2(11Z,14Z)); PA(20:5(5Z,8Z,11Z,14Z,16E)-OH(18)/20:3(5Z,8Z,11Z)); PA(20:5(5Z,8Z,11Z,14Z,16E)-OH(18)/20:3(8Z,11Z,14Z)); PA(20:5(5Z,8Z,11Z,14Z,16E)-OH(18)/20:4(5Z,8Z,11Z,14Z)); PA(20:5(5Z,8Z,11Z,14Z,16E)-OH(18)/20:4(8Z,11Z,14Z,17Z)); PA(20:5(5Z,8Z,11Z,14Z,16E)-OH(18)/20:5(5Z,8Z,11Z,14Z,17Z)); PA(20:5(5Z,8Z,11Z,14Z,16E)-OH(18)/21:0); PA(20:5(5Z,8Z,11Z,14Z,16E)-OH(18)/22:0); PA(20:5(5Z,8Z,11Z,14Z,16E)-OH(18)/22:1(13Z)); PA(20:5(5Z,8Z,11Z,14Z,16E)-OH(18)/22:2(13Z,16Z)); PA(20:5(5Z,8Z,11Z,14Z,16E)-OH(18)/22:4(7Z,10Z,13Z,16Z)); PA(20:5(5Z,8Z,11Z,14Z,16E)-OH(18)/22:5(4Z,7Z,10Z,13Z,16Z)); PA(20:5(5Z,8Z,11Z,14Z,16E)-OH(18)/22:5(7Z,10Z,13Z,16Z,19Z)); PA(20:5(5Z,8Z,11Z,14Z,16E)-OH(18)/22:6(4Z,7Z,10Z,13Z,16Z,19Z)); PA(20:5(5Z,8Z,11Z,14Z,16E)-OH(18)/24:0); PA(20:5(5Z,8Z,11Z,14Z,16E)-OH(18)/24:1(15Z)); PA(20:5(5Z,8Z,11Z,14Z,16E)-OH(18)/2:0); PA(20:5(5Z,8Z,11Z,14Z,16E)-OH(18)/8:0); PA(20:5(5Z,8Z,11Z,14Z,16E)-OH(18)/a-13:0); PA(20:5(5Z,8Z,11Z,14Z,16E)-OH(18)/a-15:0); PA(20:5(5Z,8Z,11Z,14Z,16E)-OH(18)/a-17:0); PA(20:5(5Z,8Z,11Z,14Z,16E)-OH(18)/a-21:0); PA(20:5(5Z,8Z,11Z,14Z,16E)-OH(18)/a-25:0); PA(20:5(5Z,8Z,11Z,14Z,16E)-OH(18)/i-12:0); PA(20:5(5Z,8Z,11Z,14Z,16E)-OH(18)/i-13:0); PA(20:5(5Z,8Z,11Z,14Z,16E)-OH(18)/i-14:0); PA(20:5(5Z,8Z,11Z,14Z,16E)-OH(18)/i-15:0); PA(20:5(5Z,8Z,11Z,14Z,16E)-OH(18)/i-16:0); PA(20:5(5Z,8Z,11Z,14Z,16E)-OH(18)/i-17:0); PA(20:5(5Z,8Z,11Z,14Z,16E)-OH(18)/i-18:0); PA(20:5(5Z,8Z,11Z,14Z,16E)-OH(18)/i-19:0); PA(20:5(5Z,8Z,11Z,14Z,16E)-OH(18)/i-20:0); PA(20:5(5Z,8Z,11Z,14Z,16E)-OH(18)/i-21:0); PA(20:5(5Z,8Z,11Z,14Z,16E)-OH(18)/i-22:0); PA(20:5(5Z,8Z,11Z,14Z,16E)-OH(18)/i-24:0); PA(20:5(5Z,8Z,11Z,14Z,16E)-OH(18)/P-16:0); PA(20:5(5Z,8Z,11Z,14Z,16E)-OH(18R)/10:0); PA(20:5(5Z,8Z,11Z,14Z,16E)-OH(18R)/12:0); PA(20:5(5Z,8Z,11Z,14Z,16E)-OH(18R)/13:0); PA(20:5(5Z,8Z,11Z,14Z,16E)-OH(18R)/14:0); PA(20:5(5Z,8Z,11Z,14Z,16E)-OH(18R)/14:1(9Z)); PA(20:5(5Z,8Z,11Z,14Z,16E)-OH(18R)/15:0); PA(20:5(5Z,8Z,11Z,14Z,16E)-OH(18R)/16:0); PA(20:5(5Z,8Z,11Z,14Z,16E)-OH(18R)/16:1(9Z)); PA(20:5(5Z,8Z,11Z,14Z,16E)-OH(18R)/17:0); PA(20:5(5Z,8Z,11Z,14Z,16E)-OH(18R)/18:0); PA(20:5(5Z,8Z,11Z,14Z,16E)-OH(18R)/18:1(11Z)); PA(20:5(5Z,8Z,11Z,14Z,16E)-OH(18R)/18:1(9Z)); PA(20:5(5Z,8Z,11Z,14Z,16E)-OH(18R)/18:2(9Z,11Z)); PA(20:5(5Z,8Z,11Z,14Z,16E)-OH(18R)/18:2(9Z,12Z)); PA(20:5(5Z,8Z,11Z,14Z,16E)-OH(18R)/18:3(6Z,9Z,12Z)); PA(20:5(5Z,8Z,11Z,14Z,16E)-OH(18R)/18:3(9Z,12Z,15Z)); PA(20:5(5Z,8Z,11Z,14Z,16E)-OH(18R)/18:4(6Z,9Z,12Z,15Z)); PA(20:5(5Z,8Z,11Z,14Z,16E)-OH(18R)/19:0); PA(20:5(5Z,8Z,11Z,14Z,16E)-OH(18R)/19:2(10Z,13Z)); PA(20:5(5Z,8Z,11Z,14Z,16E)-OH(18R)/20:0); PA(20:5(5Z,8Z,11Z,14Z,16E)-OH(18R)/20:1(11Z)); PA(20:5(5Z,8Z,11Z,14Z,16E)-OH(18R)/20:2(11Z,14Z)); PA(20:5(5Z,8Z,11Z,14Z,16E)-OH(18R)/20:3(5Z,8Z,11Z)); PA(20:5(5Z,8Z,11Z,14Z,16E)-OH(18R)/20:3(8Z,11Z,14Z)); PA(20:5(5Z,8Z,11Z,14Z,16E)-OH(18R)/20:4(5Z,8Z,11Z,14Z)); PA(20:5(5Z,8Z,11Z,14Z,16E)-OH(18R)/20:4(8Z,11Z,14Z,17Z)); PA(20:5(5Z,8Z,11Z,14Z,16E)-OH(18R)/20:5(5Z,8Z,11Z,14Z,17Z)); PA(20:5(5Z,8Z,11Z,14Z,16E)-OH(18R)/21:0); PA(20:5(5Z,8Z,11Z,14Z,16E)-OH(18R)/22:0); PA(20:5(5Z,8Z,11Z,14Z,16E)-OH(18R)/22:1(13Z)); PA(20:5(5Z,8Z,11Z,14Z,16E)-OH(18R)/22:2(13Z,16Z)); PA(20:5(5Z,8Z,11Z,14Z,16E)-OH(18R)/22:4(7Z,10Z,13Z,16Z)); PA(20:5(5Z,8Z,11Z,14Z,16E)-OH(18R)/22:5(4Z,7Z,10Z,13Z,16Z)); PA(20:5(5Z,8Z,11Z,14Z,16E)-OH(18R)/22:5(7Z,10Z,13Z,16Z,19Z)); PA(20:5(5Z,8Z,11Z,14Z,16E)-OH(18R)/22:6(4Z,7Z,10Z,13Z,16Z,19Z)); PA(20:5(5Z,8Z,11Z,14Z,16E)-OH(18R)/24:0); PA(20:5(5Z,8Z,11Z,14Z,16E)-OH(18R)/24:1(15Z)); PA(20:5(5Z,8Z,11Z,14Z,16E)-OH(18R)/2:0); PA(20:5(5Z,8Z,11Z,14Z,16E)-OH(18R)/8:0); PA(20:5(5Z,8Z,11Z,14Z,16E)-OH(18R)/a-13:0); PA(20:5(5Z,8Z,11Z,14Z,16E)-OH(18R)/a-15:0); PA(20:5(5Z,8Z,11Z,14Z,16E)-OH(18R)/a-17:0); PA(20:5(5Z,8Z,11Z,14Z,16E)-OH(18R)/a-21:0); PA(20:5(5Z,8Z,11Z,14Z,16E)-OH(18R)/a-25:0); PA(20:5(5Z,8Z,11Z,14Z,16E)-OH(18R)/i-12:0); PA(20:5(5Z,8Z,11Z,14Z,16E)-OH(18R)/i-13:0); PA(20:5(5Z,8Z,11Z,14Z,16E)-OH(18R)/i-14:0); PA(20:5(5Z,8Z,11Z,14Z,16E)-OH(18R)/i-15:0); PA(20:5(5Z,8Z,11Z,14Z,16E)-OH(18R)/i-16:0); PA(20:5(5Z,8Z,11Z,14Z,16E)-OH(18R)/i-17:0); PA(20:5(5Z,8Z,11Z,14Z,16E)-OH(18R)/i-18:0); PA(20:5(5Z,8Z,11Z,14Z,16E)-OH(18R)/i-19:0); PA(20:5(5Z,8Z,11Z,14Z,16E)-OH(18R)/i-20:0); PA(20:5(5Z,8Z,11Z,14Z,16E)-OH(18R)/i-21:0); PA(20:5(5Z,8Z,11Z,14Z,16E)-OH(18R)/i-22:0); PA(20:5(5Z,8Z,11Z,14Z,16E)-OH(18R)/i-24:0); PA(20:5(5Z,8Z,11Z,14Z,16E)-OH(18R)/P-16:0); PA(20:5(5Z,8Z,11Z,14Z,17Z)/14:0); PA(20:5(5Z,8Z,11Z,14Z,17Z)/14:1(9Z)); PA(20:5(5Z,8Z,11Z,14Z,17Z)/15:0); PA(20:5(5Z,8Z,11Z,14Z,17Z)/16:0); PA(20:5(5Z,8Z,11Z,14Z,17Z)/16:1(9Z)); PA(20:5(5Z,8Z,11Z,14Z,17Z)/18:0); PA(20:5(5Z,8Z,11Z,14Z,17Z)/18:1(11Z)); PA(20:5(5Z,8Z,11Z,14Z,17Z)/18:1(12Z)-2OH(9,10)); PA(20:5(5Z,8Z,11Z,14Z,17Z)/18:1(12Z)-O(9S,10R)); PA(20:5(5Z,8Z,11Z,14Z,17Z)/18:1(9Z)); PA(20:5(5Z,8Z,11Z,14Z,17Z)/18:1(9Z)-O(12,13)); PA(20:5(5Z,8Z,11Z,14Z,17Z)/18:2(10E,12Z)+=O(9)); PA(20:5(5Z,8Z,11Z,14Z,17Z)/18:2(9Z,11E)+=O(13)); PA(20:5(5Z,8Z,11Z,14Z,17Z)/18:2(9Z,12Z)); PA(20:5(5Z,8Z,11Z,14Z,17Z)/18:3(10,12,15)-OH(9)); PA(20:5(5Z,8Z,11Z,14Z,17Z)/18:3(6Z,9Z,12Z)); PA(20:5(5Z,8Z,11Z,14Z,17Z)/18:3(9,11,15)-OH(13)); PA(20:5(5Z,8Z,11Z,14Z,17Z)/18:3(9Z,12Z,15Z)); PA(20:5(5Z,8Z,11Z,14Z,17Z)/18:4(6Z,9Z,12Z,15Z)); PA(20:5(5Z,8Z,11Z,14Z,17Z)/20:0); PA(20:5(5Z,8Z,11Z,14Z,17Z)/20:1(11Z)); PA(20:5(5Z,8Z,11Z,14Z,17Z)/20:2(11Z,14Z)); PA(20:5(5Z,8Z,11Z,14Z,17Z)/20:3(5Z,11Z,14Z)-O(8,9)); PA(20:5(5Z,8Z,11Z,14Z,17Z)/20:3(5Z,8Z,11Z)); PA(20:5(5Z,8Z,11Z,14Z,17Z)/20:3(5Z,8Z,11Z)-O(14R,15S)); PA(20:5(5Z,8Z,11Z,14Z,17Z)/20:3(5Z,8Z,14Z)-O(11S,12R)); PA(20:5(5Z,8Z,11Z,14Z,17Z)/20:3(6,8,11)-OH(5)); PA(20:5(5Z,8Z,11Z,14Z,17Z)/20:3(8Z,11Z,14Z)); PA(20:5(5Z,8Z,11Z,14Z,17Z)/20:3(8Z,11Z,14Z)-2OH(5,6)); PA(20:5(5Z,8Z,11Z,14Z,17Z)/20:3(8Z,11Z,14Z)-O(5,6)); PA(20:5(5Z,8Z,11Z,14Z,17Z)/20:4(5E,8Z,12Z,14Z)-OH(11R)); PA(20:5(5Z,8Z,11Z,14Z,17Z)/20:4(5Z,7E,11Z,14Z)-OH(9)); PA(20:5(5Z,8Z,11Z,14Z,17Z)/20:4(5Z,8Z,10E,14Z)-OH(12S)); PA(20:5(5Z,8Z,11Z,14Z,17Z)/20:4(5Z,8Z,11Z,13E)+=O(15)); PA(20:5(5Z,8Z,11Z,14Z,17Z)/20:4(5Z,8Z,11Z,13E)-OH(15S)); PA(20:5(5Z,8Z,11Z,14Z,17Z)/20:4(5Z,8Z,11Z,14Z)); PA(20:5(5Z,8Z,11Z,14Z,17Z)/20:4(5Z,8Z,11Z,14Z)-OH(16R)); PA(20:5(5Z,8Z,11Z,14Z,17Z)/20:4(5Z,8Z,11Z,14Z)-OH(17)); PA(20:5(5Z,8Z,11Z,14Z,17Z)/20:4(5Z,8Z,11Z,14Z)-OH(18R)); PA(20:5(5Z,8Z,11Z,14Z,17Z)/20:4(5Z,8Z,11Z,14Z)-OH(19S)); PA(20:5(5Z,8Z,11Z,14Z,17Z)/20:4(5Z,8Z,11Z,14Z)-OH(20)); PA(20:5(5Z,8Z,11Z,14Z,17Z)/20:4(6E,8Z,11Z,13E)-2OH(5S,15S)); PA(20:5(5Z,8Z,11Z,14Z,17Z)/20:4(6E,8Z,11Z,14Z)+=O(5)); PA(20:5(5Z,8Z,11Z,14Z,17Z)/20:4(6E,8Z,11Z,14Z)-OH(5S)); PA(20:5(5Z,8Z,11Z,14Z,17Z)/20:4(6Z,8E,10E,14Z)-2OH(5S,12R)); PA(20:5(5Z,8Z,11Z,14Z,17Z)/20:4(7E,9E,11Z,13E)-3OH(5S,6R,15S)); PA(20:5(5Z,8Z,11Z,14Z,17Z)/20:4(8Z,11Z,14Z,17Z)); PA(20:5(5Z,8Z,11Z,14Z,17Z)/20:4(8Z,11Z,14Z,17Z)-2OH(5S,6R)); PA(20:5(5Z,8Z,11Z,14Z,17Z)/20:5(5Z,8Z,10E,14Z,17Z)-OH(12)); PA(20:5(5Z,8Z,11Z,14Z,17Z)/20:5(5Z,8Z,11Z,14Z,16E)-OH(18)); PA(20:5(5Z,8Z,11Z,14Z,17Z)/20:5(5Z,8Z,11Z,14Z,16E)-OH(18R)); PA(20:5(5Z,8Z,11Z,14Z,17Z)/20:5(5Z,8Z,11Z,14Z,17Z)); PA(20:5(5Z,8Z,11Z,14Z,17Z)/20:5(6E,8Z,11Z,14Z,17Z)-OH(5)); PA(20:5(5Z,8Z,11Z,14Z,17Z)/20:5(7Z,9Z,11E,13E,17Z)-3OH(5,6,15)); PA(20:5(5Z,8Z,11Z,14Z,17Z)/22:0); PA(20:5(5Z,8Z,11Z,14Z,17Z)/22:1(13Z)); PA(20:5(5Z,8Z,11Z,14Z,17Z)/22:2(13Z,16Z)); PA(20:5(5Z,8Z,11Z,14Z,17Z)/22:4(7Z,10Z,13Z,16Z)); PA(20:5(5Z,8Z,11Z,14Z,17Z)/22:5(4Z,7Z,10Z,13Z,16Z)); PA(20:5(5Z,8Z,11Z,14Z,17Z)/22:5(4Z,7Z,10Z,13Z,19Z)-O(16,17)); PA(20:5(5Z,8Z,11Z,14Z,17Z)/22:5(7Z,10Z,13Z,16Z,19Z)); PA(20:5(5Z,8Z,11Z,14Z,17Z)/22:6(4Z,7Z,10Z,12E,16Z,19Z)-OH(14)); PA(20:5(5Z,8Z,11Z,14Z,17Z)/22:6(4Z,7Z,10Z,13E,15E,19Z)-OH(17)); PA(20:5(5Z,8Z,11Z,14Z,17Z)/22:6(4Z,7Z,10Z,13Z,16Z,19Z)); PA(20:5(5Z,8Z,11Z,14Z,17Z)/22:6(4Z,7Z,11E,13Z,15E,19Z)-2OH(10S,17)); PA(20:5(5Z,8Z,11Z,14Z,17Z)/22:6(4Z,8Z,10Z,13Z,16Z,19Z)-OH(7)); PA(20:5(5Z,8Z,11Z,14Z,17Z)/22:6(5Z,7Z,10Z,13Z,16Z,19Z)-OH(4)); PA(20:5(5Z,8Z,11Z,14Z,17Z)/22:6(5Z,8E,10Z,13Z,15E,19Z)-2OH(7S, 17S)); PA(20:5(5Z,8Z,11Z,14Z,17Z)/24:0); PA(20:5(5Z,8Z,11Z,14Z,17Z)/24:1(15Z)); PA(20:5(5Z,8Z,11Z,14Z,17Z)/5-iso PGF2VI); PA(20:5(5Z,8Z,11Z,14Z,17Z)/6 keto-PGF1alpha); PA(20:5(5Z,8Z,11Z,14Z,17Z)/LTE4); PA(20:5(5Z,8Z,11Z,14Z,17Z)/PGD1); PA(20:5(5Z,8Z,11Z,14Z,17Z)/PGD2); PA(20:5(5Z,8Z,11Z,14Z,17Z)/PGE1); PA(20:5(5Z,8Z,11Z,14Z,17Z)/PGE2); PA(20:5(5Z,8Z,11Z,14Z,17Z)/PGF1alpha); PA(20:5(5Z,8Z,11Z,14Z,17Z)/PGF2alpha); PA(20:5(5Z,8Z,11Z,14Z,17Z)/PGJ2); PA(20:5(5Z,8Z,11Z,14Z,17Z)/TXB2); PA(20:5(6E,8Z,11Z,14Z,17Z)-OH(5)/10:0); PA(20:5(6E,8Z,11Z,14Z,17Z)-OH(5)/12:0); PA(20:5(6E,8Z,11Z,14Z,17Z)-OH(5)/13:0); PA(20:5(6E,8Z,11Z,14Z,17Z)-OH(5)/14:0); PA(20:5(6E,8Z,11Z,14Z,17Z)-OH(5)/14:1(9Z)); PA(20:5(6E,8Z,11Z,14Z,17Z)-OH(5)/15:0); PA(20:5(6E,8Z,11Z,14Z,17Z)-OH(5)/16:0); PA(20:5(6E,8Z,11Z,14Z,17Z)-OH(5)/16:1(9Z)); PA(20:5(6E,8Z,11Z,14Z,17Z)-OH(5)/17:0); PA(20:5(6E,8Z,11Z,14Z,17Z)-OH(5)/18:0); PA(20:5(6E,8Z,11Z,14Z,17Z)-OH(5)/18:1(11Z)); PA(20:5(6E,8Z,11Z,14Z,17Z)-OH(5)/18:1(9Z)); PA(20:5(6E,8Z,11Z,14Z,17Z)-OH(5)/18:2(9Z,11Z)); PA(20:5(6E,8Z,11Z,14Z,17Z)-OH(5)/18:2(9Z,12Z)); PA(20:5(6E,8Z,11Z,14Z,17Z)-OH(5)/18:3(6Z,9Z,12Z)); PA(20:5(6E,8Z,11Z,14Z,17Z)-OH(5)/18:3(9Z,12Z,15Z)); PA(20:5(6E,8Z,11Z,14Z,17Z)-OH(5)/18:4(6Z,9Z,12Z,15Z)); PA(20:5(6E,8Z,11Z,14Z,17Z)-OH(5)/19:0); PA(20:5(6E,8Z,11Z,14Z,17Z)-OH(5)/19:2(10Z,13Z)); PA(20:5(6E,8Z,11Z,14Z,17Z)-OH(5)/20:0); PA(20:5(6E,8Z,11Z,14Z,17Z)-OH(5)/20:1(11Z)); PA(20:5(6E,8Z,11Z,14Z,17Z)-OH(5)/20:2(11Z,14Z)); PA(20:5(6E,8Z,11Z,14Z,17Z)-OH(5)/20:3(5Z,8Z,11Z)); PA(20:5(6E,8Z,11Z,14Z,17Z)-OH(5)/20:3(8Z,11Z,14Z)); PA(20:5(6E,8Z,11Z,14Z,17Z)-OH(5)/20:4(5Z,8Z,11Z,14Z)); PA(20:5(6E,8Z,11Z,14Z,17Z)-OH(5)/20:4(8Z,11Z,14Z,17Z)); PA(20:5(6E,8Z,11Z,14Z,17Z)-OH(5)/20:5(5Z,8Z,11Z,14Z,17Z)); PA(20:5(6E,8Z,11Z,14Z,17Z)-OH(5)/21:0); PA(20:5(6E,8Z,11Z,14Z,17Z)-OH(5)/22:0); PA(20:5(6E,8Z,11Z,14Z,17Z)-OH(5)/22:1(13Z)); PA(20:5(6E,8Z,11Z,14Z,17Z)-OH(5)/22:2(13Z,16Z)); PA(20:5(6E,8Z,11Z,14Z,17Z)-OH(5)/22:4(7Z,10Z,13Z,16Z)); PA(20:5(6E,8Z,11Z,14Z,17Z)-OH(5)/22:5(4Z,7Z,10Z,13Z,16Z)); PA(20:5(6E,8Z,11Z,14Z,17Z)-OH(5)/22:5(7Z,10Z,13Z,16Z,19Z)); PA(20:5(6E,8Z,11Z,14Z,17Z)-OH(5)/22:6(4Z,7Z,10Z,13Z,16Z,19Z)); PA(20:5(6E,8Z,11Z,14Z,17Z)-OH(5)/24:0); PA(20:5(6E,8Z,11Z,14Z,17Z)-OH(5)/24:1(15Z)); PA(20:5(6E,8Z,11Z,14Z,17Z)-OH(5)/2:0); PA(20:5(6E,8Z,11Z,14Z,17Z)-OH(5)/8:0); PA(20:5(6E,8Z,11Z,14Z,17Z)-OH(5)/a-13:0); PA(20:5(6E,8Z,11Z,14Z,17Z)-OH(5)/a-15:0); PA(20:5(6E,8Z,11Z,14Z,17Z)-OH(5)/a-17:0); PA(20:5(6E,8Z,11Z,14Z,17Z)-OH(5)/a-21:0); PA(20:5(6E,8Z,11Z,14Z,17Z)-OH(5)/a-25:0); PA(20:5(6E,8Z,11Z,14Z,17Z)-OH(5)/i-12:0); PA(20:5(6E,8Z,11Z,14Z,17Z)-OH(5)/i-13:0); PA(20:5(6E,8Z,11Z,14Z,17Z)-OH(5)/i-14:0); PA(20:5(6E,8Z,11Z,14Z,17Z)-OH(5)/i-15:0); PA(20:5(6E,8Z,11Z,14Z,17Z)-OH(5)/i-16:0); PA(20:5(6E,8Z,11Z,14Z,17Z)-OH(5)/i-17:0); PA(20:5(6E,8Z,11Z,14Z,17Z)-OH(5)/i-18:0); PA(20:5(6E,8Z,11Z,14Z,17Z)-OH(5)/i-19:0); PA(20:5(6E,8Z,11Z,14Z,17Z)-OH(5)/i-20:0); PA(20:5(6E,8Z,11Z,14Z,17Z)-OH(5)/i-21:0); PA(20:5(6E,8Z,11Z,14Z,17Z)-OH(5)/i-22:0); PA(20:5(6E,8Z,11Z,14Z,17Z)-OH(5)/i-24:0); PA(20:5(6E,8Z,11Z,14Z,17Z)-OH(5)/P-16:0); PA(20:5(7Z,9Z,11E,13E,17Z)-3OH(5,6,15)/10:0); PA(20:5(7Z,9Z,11E,13E,17Z)-3OH(5,6,15)/12:0); PA(20:5(7Z,9Z,11E,13E,17Z)-3OH(5,6,15)/13:0); PA(20:5(7Z,9Z,11E,13E,17Z)-3OH(5,6,15)/14:0); PA(20:5(7Z,9Z,11E,13E,17Z)-3OH(5,6,15)/14:1(9Z)); PA(20:5(7Z,9Z,11E,13E,17Z)-3OH(5,6,15)/15:0); PA(20:5(7Z,9Z,11E,13E,17Z)-3OH(5,6,15)/16:0); PA(20:5(7Z,9Z,11E,13E,17Z)-3OH(5,6,15)/16:1(9Z)); PA(20:5(7Z,9Z,11E,13E,17Z)-3OH(5,6,15)/17:0); PA(20:5(7Z,9Z,11E,13E,17Z)-3OH(5,6,15)/18:0); PA(20:5(7Z,9Z,11E,13E,17Z)-3OH(5,6,15)/18:1(11Z)); PA(20:5(7Z,9Z,11E,13E,17Z)-3OH(5,6,15)/18:1(9Z)); PA(20:5(7Z,9Z,11E,13E,17Z)-3OH(5,6,15)/18:2(9Z,11Z)); PA(20:5(7Z,9Z,11E,13E,17Z)-3OH(5,6,15)/18:2(9Z,12Z)); PA(20:5(7Z,9Z,11E,13E,17Z)-3OH(5,6,15)/18:3(6Z,9Z,12Z)); PA(20:5(7Z,9Z,11E,13E,17Z)-3OH(5,6,15)/18:3(9Z,12Z,15Z)); PA(20:5(7Z,9Z,11E,13E,17Z)-3OH(5,6,15)/18:4(6Z,9Z,12Z,15Z)); PA(20:5(7Z,9Z,11E,13E,17Z)-3OH(5,6,15)/19:0); PA(20:5(7Z,9Z,11E,13E,17Z)-3OH(5,6,15)/19:2(10Z,13Z)); PA(20:5(7Z,9Z,11E,13E,17Z)-3OH(5,6,15)/20:0); PA(20:5(7Z,9Z,11E,13E,17Z)-3OH(5,6,15)/20:1(11Z)); PA(20:5(7Z,9Z,11E,13E,17Z)-3OH(5,6,15)/20:2(11Z,14Z)); PA(20:5(7Z,9Z,11E,13E,17Z)-3OH(5,6,15)/20:3(5Z,8Z,11Z)); PA(20:5(7Z,9Z,11E,13E,17Z)-3OH(5,6,15)/20:3(8Z,11Z,14Z)); PA(20:5(7Z,9Z,11E,13E,17Z)-3OH(5,6,15)/20:4(5Z,8Z,11Z,14Z)); PA(20:5(7Z,9Z,11E,13E,17Z)-3OH(5,6,15)/20:4(8Z,11Z,14Z,17Z)); PA(20:5(7Z,9Z,11E,13E,17Z)-3OH(5,6,15)/20:5(5Z,8Z,11Z,14Z,17Z)); PA(20:5(7Z,9Z,11E,13E,17Z)-3OH(5,6,15)/21:0); PA(20:5(7Z,9Z,11E,13E,17Z)-3OH(5,6,15)/22:0); PA(20:5(7Z,9Z,11E,13E,17Z)-3OH(5,6,15)/22:1(13Z)); PA(20:5(7Z,9Z,11E,13E,17Z)-3OH(5,6,15)/22:2(13Z,16Z)); PA(20:5(7Z,9Z,11E,13E,17Z)-3OH(5,6,15)/22:4(7Z,10Z,13Z,16Z)); PA(20:5(7Z,9Z,11E,13E,17Z)-3OH(5,6,15)/22:5(4Z,7Z,10Z,13Z,16Z)); PA(20:5(7Z,9Z,11E,13E,17Z)-3OH(5,6,15)/22:5(7Z,10Z,13Z,16Z,19Z)); PA(20:5(7Z,9Z,11E,13E,17Z)-3OH(5,6,15)/22:6(4Z,7Z,10Z,13Z,16Z,19Z)); PA(20:5(7Z,9Z,11E,13E,17Z)-3OH(5,6,15)/24:0); PA(20:5(7Z,9Z,11E,13E,17Z)-3OH(5,6,15)/24:1(15Z)); PA(20:5(7Z,9Z,11E,13E,17Z)-3OH(5,6,15)/2:0); PA(20:5(7Z,9Z,11E,13E,17Z)-3OH(5,6,15)/8:0); PA(20:5(7Z,9Z,11E,13E,17Z)-3OH(5,6,15)/a-13:0); PA(20:5(7Z,9Z,11E,13E,17Z)-3OH(5,6,15)/a-15:0); PA(20:5(7Z,9Z,11E,13E,17Z)-3OH(5,6,15)/a-17:0); PA(20:5(7Z,9Z,11E,13E,17Z)-3OH(5,6,15)/a-21:0); PA(20:5(7Z,9Z,11E,13E,17Z)-3OH(5,6,15)/a-25:0); PA(20:5(7Z,9Z,11E,13E,17Z)-3OH(5,6,15)/i-12:0); PA(20:5(7Z,9Z,11E,13E,17Z)-3OH(5,6,15)/i-13:0); PA(20:5(7Z,9Z,11E,13E,17Z)-3OH(5,6,15)/i-14:0); PA(20:5(7Z,9Z,11E,13E,17Z)-3OH(5,6,15)/i-15:0); PA(20:5(7Z,9Z,11E,13E,17Z)-3OH(5,6,15)/i-16:0); PA(20:5(7Z,9Z,11E,13E,17Z)-3OH(5,6,15)/i-17:0); PA(20:5(7Z,9Z,11E,13E,17Z)-3OH(5,6,15)/i-18:0); PA(20:5(7Z,9Z,11E,13E,17Z)-3OH(5,6,15)/i-19:0); PA(20:5(7Z,9Z,11E,13E,17Z)-3OH(5,6,15)/i-20:0); PA(20:5(7Z,9Z,11E,13E,17Z)-3OH(5,6,15)/i-21:0); PA(20:5(7Z,9Z,11E,13E,17Z)-3OH(5,6,15)/i-22:0); PA(20:5(7Z,9Z,11E,13E,17Z)-3OH(5,6,15)/i-24:0); PA(20:5(7Z,9Z,11E,13E,17Z)-3OH(5,6,15)/P-16:0); PA(21:0/10:0); PA(21:0/12:0); PA(21:0/13:0); PA(21:0/14:0); PA(21:0/15:0); PA(21:0/16:0); PA(21:0/17:0); PA(21:0/18:0); PA(21:0/18:1(12Z)-2OH(9,10)); PA(21:0/18:1(12Z)-O(9S,10R)); PA(21:0/18:1(9Z)-O(12,13)); PA(21:0/18:2(10E,12Z)+=O(9)); PA(21:0/18:2(9Z,11E)+=O(13)); PA(21:0/18:3(10,12,15)-OH(9)); PA(21:0/18:3(9,11,15)-OH(13)); PA(21:0/19:0); PA(21:0/20:0); PA(21:0/20:3(5Z,11Z,14Z)-O(8,9)); PA(21:0/20:3(5Z,8Z,11Z)-O(14R,15S)); PA(21:0/20:3(5Z,8Z,14Z)-O(11S,12R)); PA(21:0/20:3(6,8,11)-OH(5)); PA(21:0/20:3(8Z,11Z,14Z)-2OH(5,6)); PA(21:0/20:3(8Z,11Z,14Z)-O(5,6)); PA(21:0/20:4(5E,8Z,12Z,14Z)-OH(11R)); PA(21:0/20:4(5Z,7E,11Z,14Z)-OH(9)); PA(21:0/20:4(5Z,8Z,10E,14Z)-OH(12S)); PA(21:0/20:4(5Z,8Z,11Z,13E)+=O(15)); PA(21:0/20:4(5Z,8Z,11Z,13E)-OH(15S)); PA(21:0/20:4(5Z,8Z,11Z,14Z)-OH(16R)); PA(21:0/20:4(5Z,8Z,11Z,14Z)-OH(17)); PA(21:0/20:4(5Z,8Z,11Z,14Z)-OH(18R)); PA(21:0/20:4(5Z,8Z,11Z,14Z)-OH(19S)); PA(21:0/20:4(5Z,8Z,11Z,14Z)-OH(20)); PA(21:0/20:4(6E,8Z,11Z,13E)-2OH(5S,15S)); PA(21:0/20:4(6E,8Z,11Z,14Z)+=O(5)); PA(21:0/20:4(6E,8Z,11Z,14Z)-OH(5S)); PA(21:0/20:4(6Z,8E,10E,14Z)-2OH(5S,12R)); PA(21:0/20:4(7E,9E,11Z,13E)-3OH(5S,6R,15S)); PA(21:0/20:4(8Z,11Z,14Z,17Z)-2OH(5S,6R)); PA(21:0/20:5(5Z,8Z,10E,14Z,17Z)-OH(12)); PA(21:0/20:5(5Z,8Z,11Z,14Z,16E)-OH(18)); PA(21:0/20:5(5Z,8Z,11Z,14Z,16E)-OH(18R)); PA(21:0/20:5(6E,8Z,11Z,14Z,17Z)-OH(5)); PA(21:0/20:5(7Z,9Z,11E,13E,17Z)-3OH(5,6,15)); PA(21:0/21:0); PA(21:0/22:0); PA(21:0/22:5(4Z,7Z,10Z,13Z,19Z)-O(16,17)); PA(21:0/22:6(4Z,7Z,10Z,12E,16Z,19Z)-OH(14)); PA(21:0/22:6(4Z,7Z,11E,13Z,15E,19Z)-2OH(10S,17)); PA(21:0/22:6(4Z,8Z,10Z,13Z,16Z,19Z)-OH(7)); PA(21:0/22:6(5Z,7Z,10Z,13Z,16Z,19Z)-OH(4)); PA(21:0/22:6(5Z,8E,10Z,13Z,15E,19Z)-2OH(7S, 17S)); PA(21:0/5-iso PGF2VI); PA(21:0/6 keto-PGF1alpha); PA(21:0/8:0); PA(21:0/a-13:0); PA(21:0/a-15:0); PA(21:0/a-17:0); PA(21:0/a-21:0); PA(21:0/a-25:0); PA(21:0/i-12:0); PA(21:0/i-13:0); PA(21:0/i-14:0); PA(21:0/i-15:0); PA(21:0/i-16:0); PA(21:0/i-17:0); PA(21:0/i-18:0); PA(21:0/i-19:0); PA(21:0/i-20:0); PA(21:0/i-21:0); PA(21:0/i-22:0); PA(21:0/i-24:0); PA(21:0/LTE4); PA(21:0/PGD1); PA(21:0/PGD2); PA(21:0/PGE1); PA(21:0/PGE2); PA(21:0/PGF1alpha); PA(21:0/PGF2alpha); PA(21:0/PGJ2); PA(21:0/TXB2); PA(22:0/10:0); PA(22:0/12:0); PA(22:0/13:0); PA(22:0/14:0); PA(22:0/14:1(9Z)); PA(22:0/15:0); PA(22:0/16:0); PA(22:0/16:1(9Z)); PA(22:0/17:0); PA(22:0/18:0); PA(22:0/18:1(11Z)); PA(22:0/18:1(12Z)-2OH(9,10)); PA(22:0/18:1(12Z)-O(9S,10R)); PA(22:0/18:1(9Z)); PA(22:0/18:1(9Z)-O(12,13)); PA(22:0/18:2(10E,12Z)+=O(9)); PA(22:0/18:2(9Z,11E)+=O(13)); PA(22:0/18:2(9Z,12Z)); PA(22:0/18:3(10,12,15)-OH(9)); PA(22:0/18:3(6Z,9Z,12Z)); PA(22:0/18:3(9,11,15)-OH(13)); PA(22:0/18:3(9Z,12Z,15Z)); PA(22:0/18:4(6Z,9Z,12Z,15Z)); PA(22:0/19:0); PA(22:0/20:0); PA(22:0/20:1(11Z)); PA(22:0/20:2(11Z,14Z)); PA(22:0/20:3(5Z,11Z,14Z)-O(8,9)); PA(22:0/20:3(5Z,8Z,11Z)); PA(22:0/20:3(5Z,8Z,11Z)-O(14R,15S)); PA(22:0/20:3(5Z,8Z,14Z)-O(11S,12R)); PA(22:0/20:3(6,8,11)-OH(5)); PA(22:0/20:3(8Z,11Z,14Z)); PA(22:0/20:3(8Z,11Z,14Z)-2OH(5,6)); PA(22:0/20:3(8Z,11Z,14Z)-O(5,6)); PA(22:0/20:4(5E,8Z,12Z,14Z)-OH(11R)); PA(22:0/20:4(5Z,7E,11Z,14Z)-OH(9)); PA(22:0/20:4(5Z,8Z,10E,14Z)-OH(12S)); PA(22:0/20:4(5Z,8Z,11Z,13E)+=O(15)); PA(22:0/20:4(5Z,8Z,11Z,13E)-OH(15S)); PA(22:0/20:4(5Z,8Z,11Z,14Z)); PA(22:0/20:4(5Z,8Z,11Z,14Z)-OH(16R)); PA(22:0/20:4(5Z,8Z,11Z,14Z)-OH(17)); PA(22:0/20:4(5Z,8Z,11Z,14Z)-OH(18R)); PA(22:0/20:4(5Z,8Z,11Z,14Z)-OH(19S)); PA(22:0/20:4(5Z,8Z,11Z,14Z)-OH(20)); PA(22:0/20:4(6E,8Z,11Z,13E)-2OH(5S,15S)); PA(22:0/20:4(6E,8Z,11Z,14Z)+=O(5)); PA(22:0/20:4(6E,8Z,11Z,14Z)-OH(5S)); PA(22:0/20:4(6Z,8E,10E,14Z)-2OH(5S,12R)); PA(22:0/20:4(7E,9E,11Z,13E)-3OH(5S,6R,15S)); PA(22:0/20:4(8Z,11Z,14Z,17Z)); PA(22:0/20:4(8Z,11Z,14Z,17Z)-2OH(5S,6R)); PA(22:0/20:5(5Z,8Z,10E,14Z,17Z)-OH(12)); PA(22:0/20:5(5Z,8Z,11Z,14Z,16E)-OH(18)); PA(22:0/20:5(5Z,8Z,11Z,14Z,16E)-OH(18R)); PA(22:0/20:5(5Z,8Z,11Z,14Z,17Z)); PA(22:0/20:5(6E,8Z,11Z,14Z,17Z)-OH(5)); PA(22:0/20:5(7Z,9Z,11E,13E,17Z)-3OH(5,6,15)); PA(22:0/21:0); PA(22:0/22:0); PA(22:0/22:1(13Z)); PA(22:0/22:2(13Z,16Z)); PA(22:0/22:4(7Z,10Z,13Z,16Z)); PA(22:0/22:5(4Z,7Z,10Z,13Z,16Z)); PA(22:0/22:5(4Z,7Z,10Z,13Z,19Z)-O(16,17)); PA(22:0/22:5(7Z,10Z,13Z,16Z,19Z)); PA(22:0/22:6(4Z,7Z,10Z,12E,16Z,19Z)-OH(14)); PA(22:0/22:6(4Z,7Z,10Z,13E,15E,19Z)-OH(17)); PA(22:0/22:6(4Z,7Z,10Z,13Z,16Z,19Z)); PA(22:0/22:6(4Z,7Z,11E,13Z,15E,19Z)-2OH(10S,17)); PA(22:0/22:6(4Z,8Z,10Z,13Z,16Z,19Z)-OH(7)); PA(22:0/22:6(5Z,7Z,10Z,13Z,16Z,19Z)-OH(4)); PA(22:0/22:6(5Z,8E,10Z,13Z,15E,19Z)-2OH(7S, 17S)); PA(22:0/24:0); PA(22:0/24:1(15Z)); PA(22:0/5-iso PGF2VI); PA(22:0/6 keto-PGF1alpha); PA(22:0/8:0); PA(22:0/a-13:0); PA(22:0/a-15:0); PA(22:0/a-17:0); PA(22:0/a-21:0); PA(22:0/a-25:0); PA(22:0/i-12:0); PA(22:0/i-13:0); PA(22:0/i-14:0); PA(22:0/i-15:0); PA(22:0/i-16:0); PA(22:0/i-17:0); PA(22:0/i-18:0); PA(22:0/i-19:0); PA(22:0/i-20:0); PA(22:0/i-21:0); PA(22:0/i-22:0); PA(22:0/i-24:0); PA(22:0/LTE4); PA(22:0/PGD1); PA(22:0/PGD2); PA(22:0/PGE1); PA(22:0/PGE2); PA(22:0/PGF1alpha); PA(22:0/PGF2alpha); PA(22:0/PGJ2); PA(22:0/TXB2); PA(22:1(13Z)/14:0); PA(22:1(13Z)/14:1(9Z)); PA(22:1(13Z)/15:0); PA(22:1(13Z)/16:0); PA(22:1(13Z)/16:1(9Z)); PA(22:1(13Z)/18:0); PA(22:1(13Z)/18:1(11Z)); PA(22:1(13Z)/18:1(12Z)-2OH(9,10)); PA(22:1(13Z)/18:1(12Z)-O(9S,10R)); PA(22:1(13Z)/18:1(9Z)); PA(22:1(13Z)/18:1(9Z)-O(12,13)); PA(22:1(13Z)/18:2(10E,12Z)+=O(9)); PA(22:1(13Z)/18:2(9Z,11E)+=O(13)); PA(22:1(13Z)/18:2(9Z,12Z)); PA(22:1(13Z)/18:3(10,12,15)-OH(9)); PA(22:1(13Z)/18:3(6Z,9Z,12Z)); PA(22:1(13Z)/18:3(9,11,15)-OH(13)); PA(22:1(13Z)/18:3(9Z,12Z,15Z)); PA(22:1(13Z)/18:4(6Z,9Z,12Z,15Z)); PA(22:1(13Z)/19:2(10Z,13Z)); PA(22:1(13Z)/20:0); PA(22:1(13Z)/20:1(11Z)); PA(22:1(13Z)/20:2(11Z,14Z)); PA(22:1(13Z)/20:3(5Z,11Z,14Z)-O(8,9)); PA(22:1(13Z)/20:3(5Z,8Z,11Z)); PA(22:1(13Z)/20:3(5Z,8Z,11Z)-O(14R,15S)); PA(22:1(13Z)/20:3(5Z,8Z,14Z)-O(11S,12R)); PA(22:1(13Z)/20:3(6,8,11)-OH(5)); PA(22:1(13Z)/20:3(8Z,11Z,14Z)); PA(22:1(13Z)/20:3(8Z,11Z,14Z)-2OH(5,6)); PA(22:1(13Z)/20:3(8Z,11Z,14Z)-O(5,6)); PA(22:1(13Z)/20:4(5E,8Z,12Z,14Z)-OH(11R)); PA(22:1(13Z)/20:4(5Z,7E,11Z,14Z)-OH(9)); PA(22:1(13Z)/20:4(5Z,8Z,10E,14Z)-OH(12S)); PA(22:1(13Z)/20:4(5Z,8Z,11Z,13E)+=O(15)); PA(22:1(13Z)/20:4(5Z,8Z,11Z,13E)-OH(15S)); PA(22:1(13Z)/20:4(5Z,8Z,11Z,14Z)); PA(22:1(13Z)/20:4(5Z,8Z,11Z,14Z)-OH(16R)); PA(22:1(13Z)/20:4(5Z,8Z,11Z,14Z)-OH(17)); PA(22:1(13Z)/20:4(5Z,8Z,11Z,14Z)-OH(18R)); PA(22:1(13Z)/20:4(5Z,8Z,11Z,14Z)-OH(19S)); PA(22:1(13Z)/20:4(5Z,8Z,11Z,14Z)-OH(20)); PA(22:1(13Z)/20:4(6E,8Z,11Z,13E)-2OH(5S,15S)); PA(22:1(13Z)/20:4(6E,8Z,11Z,14Z)+=O(5)); PA(22:1(13Z)/20:4(6E,8Z,11Z,14Z)-OH(5S)); PA(22:1(13Z)/20:4(6Z,8E,10E,14Z)-2OH(5S,12R)); PA(22:1(13Z)/20:4(7E,9E,11Z,13E)-3OH(5S,6R,15S)); PA(22:1(13Z)/20:4(8Z,11Z,14Z,17Z)); PA(22:1(13Z)/20:4(8Z,11Z,14Z,17Z)-2OH(5S,6R)); PA(22:1(13Z)/20:5(5Z,8Z,10E,14Z,17Z)-OH(12)); PA(22:1(13Z)/20:5(5Z,8Z,11Z,14Z,16E)-OH(18)); PA(22:1(13Z)/20:5(5Z,8Z,11Z,14Z,16E)-OH(18R)); PA(22:1(13Z)/20:5(5Z,8Z,11Z,14Z,17Z)); PA(22:1(13Z)/20:5(6E,8Z,11Z,14Z,17Z)-OH(5)); PA(22:1(13Z)/20:5(7Z,9Z,11E,13E,17Z)-3OH(5,6,15)); PA(22:1(13Z)/22:0); PA(22:1(13Z)/22:1(13Z)); PA(22:1(13Z)/22:2(13Z,16Z)); PA(22:1(13Z)/22:4(7Z,10Z,13Z,16Z)); PA(22:1(13Z)/22:5(4Z,7Z,10Z,13Z,16Z)); PA(22:1(13Z)/22:5(4Z,7Z,10Z,13Z,19Z)-O(16,17)); PA(22:1(13Z)/22:5(7Z,10Z,13Z,16Z,19Z)); PA(22:1(13Z)/22:6(4Z,7Z,10Z,12E,16Z,19Z)-OH(14)); PA(22:1(13Z)/22:6(4Z,7Z,10Z,13E,15E,19Z)-OH(17)); PA(22:1(13Z)/22:6(4Z,7Z,10Z,13Z,16Z,19Z)); PA(22:1(13Z)/22:6(4Z,7Z,11E,13Z,15E,19Z)-2OH(10S,17)); PA(22:1(13Z)/22:6(4Z,8Z,10Z,13Z,16Z,19Z)-OH(7)); PA(22:1(13Z)/22:6(5Z,7Z,10Z,13Z,16Z,19Z)-OH(4)); PA(22:1(13Z)/22:6(5Z,8E,10Z,13Z,15E,19Z)-2OH(7S, 17S)); PA(22:1(13Z)/24:0); PA(22:1(13Z)/24:1(15Z)); PA(22:1(13Z)/5-iso PGF2VI); PA(22:1(13Z)/6 keto-PGF1alpha); PA(22:1(13Z)/LTE4); PA(22:1(13Z)/PGD1); PA(22:1(13Z)/PGD2); PA(22:1(13Z)/PGE1); PA(22:1(13Z)/PGE2); PA(22:1(13Z)/PGF1alpha); PA(22:1(13Z)/PGF2alpha); PA(22:1(13Z)/PGJ2); PA(22:1(13Z)/TXB2); PA(22:2(13Z,16Z)/14:0); PA(22:2(13Z,16Z)/14:1(9Z)); PA(22:2(13Z,16Z)/15:0); PA(22:2(13Z,16Z)/16:0); PA(22:2(13Z,16Z)/16:1(9Z)); PA(22:2(13Z,16Z)/18:0); PA(22:2(13Z,16Z)/18:1(11Z)); PA(22:2(13Z,16Z)/18:1(12Z)-2OH(9,10)); PA(22:2(13Z,16Z)/18:1(12Z)-O(9S,10R)); PA(22:2(13Z,16Z)/18:1(9Z)); PA(22:2(13Z,16Z)/18:1(9Z)-O(12,13)); PA(22:2(13Z,16Z)/18:2(10E,12Z)+=O(9)); PA(22:2(13Z,16Z)/18:2(9Z,11E)+=O(13)); PA(22:2(13Z,16Z)/18:2(9Z,12Z)); PA(22:2(13Z,16Z)/18:3(10,12,15)-OH(9)); PA(22:2(13Z,16Z)/18:3(6Z,9Z,12Z)); PA(22:2(13Z,16Z)/18:3(9,11,15)-OH(13)); PA(22:2(13Z,16Z)/18:3(9Z,12Z,15Z)); PA(22:2(13Z,16Z)/18:4(6Z,9Z,12Z,15Z)); PA(22:2(13Z,16Z)/20:0); PA(22:2(13Z,16Z)/20:1(11Z)); PA(22:2(13Z,16Z)/20:2(11Z,14Z)); PA(22:2(13Z,16Z)/20:3(5Z,11Z,14Z)-O(8,9)); PA(22:2(13Z,16Z)/20:3(5Z,8Z,11Z)); PA(22:2(13Z,16Z)/20:3(5Z,8Z,11Z)-O(14R,15S)); PA(22:2(13Z,16Z)/20:3(5Z,8Z,14Z)-O(11S,12R))

Protein: Probable phospholipid-transporting ATPase IM (gene ATP8B4, UniProt Q8TF62, HMDBP01463, locus 15q21.2); also called ATPase class I type 8B member 4 (part 18 of 22)